EMBL GEMs Olegusella massiliensis KHD7: Inorganic Ion Transport and Metabolism
Organism: Olegusella massiliensis KHD7
25 reactions and 8 genes.
The model file names no subsystems; reactions are grouped by the subsystem or pathway that their identifiers have in BiGG, VMH, KEGG or MetaCyc, so a group may be only a fragment of its pathway.

1. Chloride transport out via proton antiport (2:1) (periplasm) (CLt3_2pp)
   H+ [cytosol] + 2 Chloride [periplasm] => 2 Chloride [cytosol] + H+ [periplasm]
   Genes: WP_068540693.1

2. Enterochelin Esterase (ENTERES), EC 3.1.1
   Enterochelin + 3 H2O => 3 2,3-dihydroxybenzoylserine + 3 H+  (cytosol)

3. Iron (Fe+2) transport out via proton antiport (periplasm) (FE2t3pp)
   Fe2+ [cytosol] + H+ [periplasm] => H+ [cytosol] + Fe2+ [periplasm]
   Genes: WP_068540264.1

4. Ferroxidase (FEROpp), EC 1.16.3.1
   4 Fe2+ + 4 H+ + O2 => 4 Fe3+ + 2 H2O  (periplasm)

5. Potassium transport in via proton symport (periplasm) (Kt2pp)
   H+ [periplasm] + Potassium [periplasm] => H+ [cytosol] + Potassium [cytosol]
   Genes: WP_082911112.1

6. Magnesium (Mg+2) ABC transporter (ubtake, periplasm) (MG2uabcpp), EC 3.6.3.2
   ATP [cytosol] + H2O [cytosol] + Magnesium [periplasm] => ADP [cytosol] + H+ [cytosol] + Magnesium [cytosol] + Phosphate [cytosol]
   Genes: WP_021734893.1 or WP_068539500.1

7. Manganese (Mn+2) transport out via proton antiport (periplasm) (MN2t3pp)
   Mn2+ [cytosol] + H+ [periplasm] => H+ [cytosol] + Mn2+ [periplasm]
   Genes: WP_068540264.1

8. Nitrious oxide transport (diffusion) (N2Otpp)
   Nitrous oxide [periplasm] <=> Nitrous oxide [cytosol]
   Genes: none (spontaneous)

9. Ammonia reversible transport (periplasm) (NH4tpp)
   Ammonium [periplasm] <=> Ammonium [cytosol]
   Genes: none (spontaneous)

10. O2 transport via diffusion (periplasm) (O2tpp)
   O2 [periplasm] <=> O2 [cytosol]
   Genes: none (spontaneous)

11. Phosphate reversible transport via symport (periplasm) (PIt2rpp)
   H+ [periplasm] + Phosphate [periplasm] <=> H+ [cytosol] + Phosphate [cytosol]
   Genes: WP_068539527.1

12. Cadmium (Cd+2) ABC transporter (periplasm) (CD2abcpp), EC 3.6.3.46
   ATP [cytosol] + Cadmium [cytosol] + H2O [cytosol] => ADP [cytosol] + H+ [cytosol] + Phosphate [cytosol] + Cadmium [periplasm]
   Genes: WP_068539651.1

13. Cadmium (+2) transport in via permease (no H+) (CD2tpp)
   Cadmium [periplasm] => Cadmium [cytosol]

14. Cadmium (Cd+2) transport out via proton antiport (periplasm) (CD2t3pp)
   Cadmium [cytosol] + H+ [periplasm] => H+ [cytosol] + Cadmium [periplasm]
   Genes: WP_068540264.1

15. Cobalt (Co+2) ABC transporter (periplasm) (COBALT2abcpp)
   ATP [cytosol] + Co2+ [cytosol] + H2O [cytosol] => ADP [cytosol] + H+ [cytosol] + Phosphate [cytosol] + Co2+ [periplasm]
   Genes: WP_068539651.1

16. Cobalt II transport via ABC system periplasm I (Cobalt2abcppI)
   ATP [cytosol] + H2O [cytosol] + Co2+ [periplasm] => ADP [cytosol] + Co2+ [cytosol] + H+ [cytosol] + Phosphate [cytosol]

17. Cobalt (Co+2) transport out via proton antiport (periplasm) (COBALT2t3pp)
   Co2+ [cytosol] + H+ [periplasm] => H+ [cytosol] + Co2+ [periplasm]
   Genes: WP_068540264.1

18. Copper (Cu+2) ABC transporter (periplasm) (CU2abcpp), EC 3.6.3.4
   ATP [cytosol] + Cu2+ [cytosol] + H2O [cytosol] => ADP [cytosol] + H+ [cytosol] + Phosphate [cytosol] + Cu2+ [periplasm]
   Genes: WP_068539651.1

19. Copper transport in via permease (no H+) (CU2tpp)
   Cu2+ [periplasm] => Cu2+ [cytosol]

20. Nickle (Ni+2) ABC transporter (periplasm) (NI2abcpp), EC 3.6.3.24
   ATP [cytosol] + H2O [cytosol] + Nickel [cytosol] => ADP [cytosol] + H+ [cytosol] + Phosphate [cytosol] + Nickel [periplasm]
   Genes: WP_068539651.1

21. Nickel transport via ABC system (uptake, periplasm) (NI2uabcpp), EC 3.6.3.24
   ATP [cytosol] + H2O [cytosol] + Nickel [periplasm] => ADP [cytosol] + H+ [cytosol] + Nickel [cytosol] + Phosphate [cytosol]
   Genes: WP_021734893.1

22. Nickle (Ni+2) transport out via proton antiport (periplasm) (NI2t3pp)
   Nickel [cytosol] + H+ [periplasm] => H+ [cytosol] + Nickel [periplasm]
   Genes: WP_068540264.1

23. Zinc (Zn+2) ABC transporter, efflux (periplasm) (ZN2abcpp), EC 3.6.3.5
   ATP [cytosol] + H2O [cytosol] + Zinc [cytosol] => ADP [cytosol] + H+ [cytosol] + Phosphate [cytosol] + Zinc [periplasm]
   Genes: WP_068539651.1 or WP_082911187.1

24. Zinc transport in via permease (no H+) (ZN2tpp)
   Zinc [periplasm] => Zinc [cytosol]

25. Zinc (Zn+2) transport out via proton antiport (periplasm) (ZN2t3pp)
   Zinc [cytosol] + H+ [periplasm] => H+ [cytosol] + Zinc [periplasm]
   Genes: WP_068540264.1